AGORA2 Eubacterium rectale ERR1204052: Starch and sucrose metabolism
Organism: Eubacterium rectale ERR1204052
21 reactions and 14 genes.

- 8 H2O + starch, structure 1 (1,6-{7[1,4-Glc], 4[1,4-Glc]}) → 8 D-glucose + starch, structure 2 (1,6-{2[1,4-Glc], [1,4-Glc]}) in the extracellular space. Alpha-Amylase, Extracellular (Strch1 -> Strch2), no gene assigned.
- H2O + starch, structure 2 (1,6-{2[1,4-Glc], [1,4-Glc]}) → D-glucose + Maltose in the extracellular space. Oligo-1, 6-Glucosidase (Strch2 ->Strch3), Extracellular, no gene assigned.
- Amylopectin, 900 repeat units + 299 H2O → 300 maltotriose in the extracellular space. Amylopectin hydrolysis, no gene assigned.
- amylose (n=300 repeat units, alpha-1,4-glc) + 199 H2O → 100 D-glucose + 100 Maltose in the extracellular space. amylose hydrolysis by alpha-1,4-amylase (EC 3.2.1.1), no gene assigned.
- cellobiose + H2O → 2 D-glucose in the cytosol. 1,4-beta-D-Glucan glucohydrolase (EC 3.2.1.21), encoded by ERR1204052.contigs.RAST.CDS.2038 or ERR1204052.contigs.RAST.CDS.1686.
- H2O + alpha-Methyl-D-glucoside ⇌ D-glucose + methanol in the cytosol. beta-glucosidase (methyl-alpha-D-glucoside) (EC 3.2.1.21), encoded by ERR1204052.contigs.RAST.CDS.2038 or ERR1204052.contigs.RAST.CDS.1686.
- H2O + beta-Methylglucoside ⇌ D-glucose + methanol in the cytosol. beta-glucosidase (EC 3.2.1.21), encoded by ERR1204052.contigs.RAST.CDS.2038 or ERR1204052.contigs.RAST.CDS.1686.
- H2O + Sucrose 6-phosphate → D-Fructose + D-Glucose 6-phosphate in the cytosol. beta-fructofuranosidase (EC 3.2.1.26), encoded by ERR1204052.contigs.RAST.CDS.752.
- ADP alpha-D-glucoside(2-) → ADP + Glycogen + H+ in the cytosol. glycogen synthase (ADPGlc) (EC 2.4.1.21), encoded by ERR1204052.contigs.RAST.CDS.3024 or ERR1204052.contigs.RAST.CDS.2406.
- Glycogen + phosphate → D-Glucose 1-phosphate in the cytosol. glycogen phosphorylase, encoded by ERR1204052.contigs.RAST.CDS.244 or ERR1204052.contigs.RAST.CDS.1621.
- maltopentaose + phosphate ⇌ D-Glucose 1-phosphate + Maltotetraose in the cytosol. Maltodextrin phosphorylase (maltopentaose) (EC 2.4.1.1), encoded by ERR1204052.contigs.RAST.CDS.244.
- Maltohexaose + phosphate ⇌ D-Glucose 1-phosphate + maltopentaose in the cytosol. Maltodextrin phosphorylase (maltohexaose) (EC 2.4.1.1), encoded by ERR1204052.contigs.RAST.CDS.244.
- maltoheptaose + phosphate ⇌ D-Glucose 1-phosphate + Maltohexaose in the cytosol. Maltodextrin phosphorylase (maltoheptaose) (EC 2.4.1.1), encoded by ERR1204052.contigs.RAST.CDS.244.
- Maltose + Maltohexaose → D-glucose + maltoheptaose in the cytosol. Amylomaltase (maltohexaose) (EC 2.4.1.25), encoded by ERR1204052.contigs.RAST.CDS.2948 or ERR1204052.contigs.RAST.CDS.3247.
- Maltose + maltopentaose → D-glucose + Maltohexaose in the cytosol. Amylomaltase (maltopentaose) (EC 2.4.1.25), encoded by ERR1204052.contigs.RAST.CDS.3247 or ERR1204052.contigs.RAST.CDS.2948.
- Maltose + Maltotetraose → D-glucose + maltopentaose in the cytosol. Amylomaltase (maltotetraose) (EC 2.4.1.25), encoded by ERR1204052.contigs.RAST.CDS.2948 or ERR1204052.contigs.RAST.CDS.3247.
- H2O + Maltose 6-phosphate → D-Glucose 6-phosphate + D-glucose in the cytosol. maltose-6-phosphate hydrolase (EC 3.2.1.122), encoded by ERR1204052.contigs.RAST.CDS.881.
- H2O + maltotriose → D-glucose + Maltose in the cytosol. Maltodextrin Glucosidase (Maltotriose) (EC 3.2.1.20), no gene assigned.
- Maltose + maltotriose → D-glucose + Maltotetraose in the cytosol. Amylomaltase (maltotriose) (EC 2.4.1.25), encoded by ERR1204052.contigs.RAST.CDS.3247 or ERR1204052.contigs.RAST.CDS.2948.
- H2O + Maltose → 2 D-glucose in the cytosol. Alpha-Glucosidase (EC 3.2.1.20), encoded by (ERR1204052.contigs.RAST.CDS.1229 or ERR1204052.contigs.RAST.CDS.2916) or ERR1204052.contigs.RAST.CDS.2914.
- H2O + alpha,alpha-Trehalose 6-phosphate → D-Glucose 6-phosphate + D-glucose in the cytosol. trehalose-6-phosphate hydrolase (EC 3.2.1.93), encoded by ERR1204052.contigs.RAST.CDS.906.